One subsystem of Path2Models BMID000000140613, a genome-scale metabolic model of Haemophilus parasuis serovar 5 (strain SH0165): 24 reactions and 39 genes.
The model assigns no subsystems; reactions are grouped by the KEGG pathway of their KEGG reaction, so a group may be only a fragment of its pathway. Arrows are two-way because the pipeline did not curate directions.

reaction | equation | compartment | EC | gene rule | PMID
D-fructose-1,6-bisphosphate D-glyceraldehyde-3-phosphate-lyase (glycerone-phosphate-forming) | D-fructofuranose 1,6-bisphosphate(4-) <=> D-glyceraldehyde 3-phosphate + glycerone phosphate | intracellular | 4.1.2.13 | HAPS_2132 or MetaCyc_GH24_1867_MONOMER or MetaCyc_GH24_2133_MONOMER | -
ATP:D-fructose-6-phosphate 1-phosphotransferase | H(+) + D-fructofuranose 1,6-bisphosphate(4-) + ADP <=> ATP + beta-D-fructofuranose 6-phosphate(2-) | intracellular | 2.7.1.11 | HAPS_2188 or HAPS_0273 or HAPS_1200 or MetaCyc_GH24_2188_MONOMER | -
D-Fructose-1,6-bisphosphate 1-phosphohydrolase | H2O + D-fructofuranose 1,6-bisphosphate(4-) <=> beta-D-fructofuranose 6-phosphate(2-) + phosphate | intracellular | 3.1.3.11 | HAPS_0273 or HAPS_1200 or HAPS_2188 or MetaCyc_GH24_273_MONOMER or MetaCyc_GH24_1200_MONOMER | -
3-Phosphoserine:2-oxoglutarate aminotransferase | 2-oxoglutarate + O-phospho-L-serine <=> 3-phospho-hydroxypyruvate + L-glutamate | intracellular | 2.6.1.52 | HAPS_0346 or MetaCyc_GH24_346_MONOMER | -
3-Phospho-D-glycerate:NAD+ 2-oxidoreductase | H(+) + NADH(2-) + 3-phospho-hydroxypyruvate <=> 3-phospho-D-glycerate + NAD(+) | intracellular | 1.1.1.95 | HAPS_1043 or MetaCyc_GH24_1043_MONOMER | -
2-Phospho-D-glycerate 2,3-phosphomutase | 3-phospho-D-glycerate <=> 2-phospho-D-glycerate | intracellular | 5.4.2.1, 5.4.2.4 | HAPS_0971 or MetaCyc_GH24_971_MONOMER | -
2-phospho-D-glycerate hydro-lyase (phosphoenolpyruvate-forming) | H2O + phosphoenolpyruvate <=> 2-phospho-D-glycerate | intracellular | 4.2.1.11 | HAPS_2235 or MetaCyc_GH24_2235_MONOMER | -
(S)-malate:NAD+ oxidoreductase | H(+) + NADH(2-) + oxaloacetate <=> NAD(+) + (S)-malate | intracellular | 1.1.1.299, 1.1.1.37, 1.1.1.38 | HAPS_0981 | -
D-Glycerate:NAD+ 2-oxidoreductase | H(+) + NADH(2-) + 3-hydroxypyruvate <=> D-glycerate + NAD(+) | intracellular | 1.1.1.26, 1.1.1.29, 1.1.1.79, 1.1.1.81 | HAPS_0755 or MetaCyc_GH24_755_MONOMER | -
Formate:NAD+ oxidoreductase | formate + NAD(+) <=> NADH(2-) + CO(2) | intracellular | 1.2.1.2 | HAPS_0284 or HAPS_0285 or HAPS_0286 or HAPS_0287 or MetaCyc_GH24_287_MONOMER | -
phosphate:oxaloacetate carboxy-lyase (adding phosphate;phosphoenolpyruvate-forming) | H(+) + oxaloacetate + phosphate <=> CO(2) + H2O + phosphoenolpyruvate | intracellular | 4.1.1.31 | HAPS_0357 or HAPS_0717 | -
pyruvate:ferredoxin 2-oxidoreductase (CoA-acetylating) | H(+) + CO(2) + reduced ferredoxin + acetyl-CoA(4-) <=> CoA + oxidized ferredoxin + pyruvate | intracellular | 1.2.7.-, 1.2.7.1 | HAPS_0155 or HAPS_0490 or HAPS_0491 or HAPS_0492 | -
ATP:pyruvate,water phosphotransferase | H2O + pyruvate + ATP <=> 2 H(+) + AMP + phosphoenolpyruvate + phosphate | intracellular | 2.7.9.2 | HAPS_2182 | -
formate:NADP+ oxidoreductase | formate + NADP(+) <=> CO(2) + NADPH | intracellular | 1.2.1.2, 1.2.1.43 | HAPS_0284 or HAPS_0285 or HAPS_0286 or HAPS_0287 or MetaCyc_GH24_287_MONOMER | -
methanol:NAD+ oxidoreductase | H(+) + NADH(2-) + formaldehyde <=> methanol + NAD(+) | intracellular | 1.1.1.244 | HAPS_2238 | -
Methanol:oxygen oxidereductase | hydrogen peroxide + formaldehyde <=> methanol + dioxygen | intracellular | 1.1.3.13 | HAPS_2238 | -
methanol:ferricytochrome-c oxidoreductase | 2 H(+) + 2 ferrocytochrome c + formaldehyde <=> methanol + 2 ferricytochrome c | intracellular | 1.1.2.7 | HAPS_2238 | -
acetyl-CoA:phosphate acetyltransferase | CoA + acetyl phosphate(2-) <=> acetyl-CoA(4-) + phosphate | intracellular | 2.3.1.8 | HAPS_0393 or MetaCyc_GH24_394_MONOMER | -
ATP:acetate phosphotransferase | acetyl phosphate(2-) + ADP <=> acetate + ATP | intracellular | 2.7.2.1, 2.7.2.15 | HAPS_0392 or MetaCyc_GH24_392_MONOMER | -
S-(hydroxymethyl)glutathione synthase | formaldehyde + glutathione <=> S-(hydroxymethyl)glutathione(1-) | intracellular | 4.4.1.22 | - | -
O-phospho-L-serine phosphohydrolase | H2O + O-phospho-L-serine <=> L-serine + phosphate | intracellular | 3.1.3.2, 3.1.3.26, 3.1.3.3, 3.1.3.8 | - | -
5,10-Methylenetetrahydrofolate:glycine hydroxymethyltransferase | (6R)-5,10-methylenetetrahydrofolate + H2O + glycine <=> L-serine + (6S)-5,6,7,8-tetrahydrofolate | intracellular | 2.1.2.1 | HAPS_0379 or MetaCyc_GH24_379_MONOMER | -
5,10-methylenetetrahydromethanopterin:glycine hydroxymethyltransferase | H2O + glycine + 5,10-methylenetetrahydromethanopterin(3-) <=> L-serine + 5,6,7,8-tetrahydromethanopterin(3-) | intracellular | 2.1.2.-, 2.1.2.1 | HAPS_0379 | -
L-Serine:glyoxylate aminotransferase | L-serine + glyoxylate <=> glycine + 3-hydroxypyruvate | intracellular | 2.6.1.45 | HAPS_0379 | -

Subsystem: Methane metabolism